AGORA2 Enterococcus faecium Com15: genome-scale metabolic model of Enterococcus faecium Com15 (version 2.01)
AGORA2 reconstructs the metabolism of human-associated microbes: drafts from KBase/ModelSEED refined with the DEMETER pipeline (Heinken et al. 2023, PMID 36658342).

The model has 1410 reactions, 1381 metabolites and 1109 genes. Metabolites by compartment: cytosol 1228, extracellular space 153.

Subsystems (reactions, genes):
- Exchange/demand reaction: 165, 127
- Transport, extracellular: 156, 207
- Glycerophospholipid metabolism: 135, 57
- Fatty acid synthesis: 109, 7
- Cell wall biosynthesis: 67, 42
- Nucleotide interconversion: 62, 52
- Xenobiotics metabolism: 36, 35
- Glycolysis/gluconeogenesis: 31, 70
- Pentose phosphate pathway: 28, 42
- Pyruvate metabolism: 24, 38
- Fructose and mannose metabolism: 23, 40
- Folate metabolism: 22, 26
- Pentose and glucuronate interconversions: 22, 32
- Pyrimidine synthesis: 22, 17
- Arginine and proline metabolism: 19, 22
- Ubiquinone and other terpenoid-quinone biosynthesis: 19, 1
- Starch and sucrose metabolism: 19, 21
- Peptide metabolism: 18, 3
- Methionine and cysteine metabolism: 17, 33
- Aminosugar metabolism: 16, 27
- Flavonoid, isoflavonoid, and polyphenol metabolism: 16, 15
- Pyrimidine catabolism: 13, 14
- NAD metabolism: 13, 15
- Purine catabolism: 12, 15
- Galactose metabolism: 12, 32
- Vitamin B2 metabolism: 12, 15
- Reactions with no subsystem: 12, 15
- Plant polysaccharide degradation: 11, 17
- Purine synthesis: 11, 13
- Miscellaneous: 11, 17
- Phenylalanine metabolism: 11, 15
- CoA synthesis: 10, 11
- Valine, leucine, and isoleucine metabolism: 10, 7
- Glycine, serine, alanine, and threonine metabolism: 10, 14
- Terpenoid backbone biosynthesis: 10, 10
- Lysine metabolism: 9, 11
- Propanoate metabolism: 9, 15
- Tyrosine metabolism: 8, 16
- Vitamin B12 metabolism: 8, 2
- Glutathione metabolism: 8, 11
- N-glycan degradation: 7, 16
- Alanine and aspartate metabolism: 7, 8
- Glutamate metabolism: 7, 9
- Citric acid cycle: 7, 10
- Bile acid metabolism: 7, 9
- Squalene and cholesterol synthesis: 7, 16
- Thiamine metabolism: 7, 14
- Sulfur metabolism: 6, 14
- Glyoxylate and dicarboxylate metabolism: 6, 8
- Sphingolipid metabolism: 5, 10
- Vitamin A metabolism: 5, 7
- Urea cycle: 5, 6
- Nucleotide sugar metabolism: 5, 12
- Cholesterol metabolism: 5, 5
- O-glycan degradation: 5, 8
- Inositol phosphate metabolism: 5, 9
- Tryptophan metabolism: 4, 4
- Fatty acid oxidation: 4, 8
- Nucleotide salvage pathway: 4, 7
- Drug metabolism: 4, 4
- Vitamin B6 metabolism: 4, 5
- Selenoamino acid metabolism: 4, 11
- Others: 4, 10
- Beta-alanine metabolism: 3, 10
- Ascorbate and aldarate metabolism: 3, 4
- Biotin metabolism: 3, 5
- Histidine metabolism: 3, 3
- ROS detoxification: 3, 5
- Chlorocyclohexane and chlorobenzene degradation: 2, 3
- Benzoate degradation: 2, 4
- Aminobenzoate degradation: 2, 5
- Butanoate metabolism: 2, 2
- Atrazine degradation: 2, 4
- C5-branched dibasic acid metabolism: 2, 3
- Methane metabolism: 2, 1
- Geraniol degradation: 2, 4
- Lipopolysaccharide biosynthesis: 2, 3
- Histone phosphorylation: 2, 4
- Limonene and pinene degradation: 2, 2
- Unassigned: 2, 5
- Taurine and hypotaurine metabolism: 2, 2
- Carbon fixation pathways in prokaryotes: 1, 1
- Phosphonate and phosphinate metabolism: 1, 1
- Zeatin biosynthesis: 1, 1
- Toluene degradation: 1, 1
- Heme synthesis: 1, 1
- Heparan sulfate degradation: 1, 3
- tRNA Charging: 1, 1
- Glycosphingolipid metabolism: 1, 3
- Arachidonic acid metabolism: 1, 1
- Biosynthesis of siderophore group nonribosomal peptides: 1, 6
- Primary amine metabolism: 1, 1
- Cyanoamino acid metabolism: 1, 2
- Aminophosphonate metabolism: 1, 3
- Oxidative phosphorylation: 1, 2
- Porphyrin and chlorophyll metabolism: 1, 2
- Lipoate metabolism: 1, 1
- Carbon fixation in photosynthetic organisms: 1, 1
- CoA catabolism: 1, 1
- Bile acid synthesis: 1, 3